Metabolic pathways - Natrinema versiforme (part 6 of 6)
KEGG pathway nvr01100
Organism: Natrinema versiforme (Prokaryotes > Archaea > Methanobacteriota > Natrinema)
Projected from a reference pathway through KEGG orthologs, so not all of it need apply to this organism.

[Further reactions]
* L-Alanine <=> Pyruvate. L-Alanine + NAD+ + H2O <=> Pyruvate + Ammonia + NADH + H+ (R00396, EC 1.4.1.1). Catalysed by alanine dehydrogenase: FEJ81_01020.
* 2,3-Dihydroxytoluene <=> 2-Hydroxy-6-keto-2,4-heptadienoate. 2,3-Dihydroxytoluene + Oxygen <=> 2-Hydroxy-6-keto-2,4-heptadienoate (R04089, EC 1.13.11.2). Catalysed by catechol 2,3-dioxygenase: FEJ81_14855, FEJ81_19345.
* Formate <=> CO2. Formate + NAD+ <=> H+ + CO2 + NADH (R00519, EC 1.17.1.9). Catalysed by formate dehydrogenase major subunit: FEJ81_17550.
* Indole <=> L-Tryptophan. L-Tryptophan + H2O <=> Indole + Pyruvate + Ammonia (R00673, EC 4.1.99.1). Catalysed by tryptophanase: FEJ81_00050.
* Indole <=> L-Tryptophan. L-Serine + Indole <=> L-Tryptophan + H2O (R00674, EC 4.2.1.20). Catalysed by tryptophan synthase alpha chain: FEJ81_15775; tryptophan synthase beta chain: trpB.
* O-Phospho-L-serine <=> L-Cysteine. O-Phospho-L-serine + Hydrogen sulfide <=> L-Cysteine + Orthophosphate (R07274, EC 2.5.1.47). Catalysed by cysteine synthase: FEJ81_11320.
* Thiamine <=> 5-(2-Hydroxyethyl)-4-methylthiazole + 4-Amino-5-hydroxymethyl-2-methylpyrimidine. Thiamine + H2O <=> 4-Amino-5-hydroxymethyl-2-methylpyrimidine + 5-(2-Hydroxyethyl)-4-methylthiazole + H+ (R02133, EC 3.5.99.2). Catalysed by thiaminase (transcriptional activator TenA): tenA (FEJ81_11735).
* 4-Amino-5-aminomethyl-2-methylpyrimidine <=> 4-Amino-5-hydroxymethyl-2-methylpyrimidine. 4-Amino-5-aminomethyl-2-methylpyrimidine + H2O <=> 4-Amino-5-hydroxymethyl-2-methylpyrimidine + Ammonia (R09993, EC 3.5.99.2). Catalysed by thiaminase (transcriptional activator TenA): tenA.
* Thymidine <=> dTMP. dTMP + H2O <=> Thymidine + Orthophosphate (R01569, EC 3.1.3.5, 3.1.3.-). Catalysed by 5'/3'-nucleotidase: surE; pyrimidine 5'-nucleotidase: FEJ81_15800.
* 7,8-Diaminononanoate <=> 8-Amino-7-(carboxyamino)nonanoate. 7,8-Diaminononanoate + CO2 <=> 8-Amino-7-(carboxyamino)nonanoate (R12933, EC 6.3.3.3). Catalysed by dethiobiotin synthetase: bioD.
* 3-Oxopimeloyl-CoA <=> Glutaryl-CoA. 3-Oxopimeloyl-CoA + CoA <=> Glutaryl-CoA + Acetyl-CoA (R05586, EC 2.3.1.16). Catalysed by acetyl-CoA acyltransferase: FEJ81_13675, FEJ81_17055, FEJ81_17185.
* Biotin <=> Biotinyl-5'-AMP. ATP + Biotin <=> Diphosphate + Biotinyl-5'-AMP (R01074, EC 6.3.4.15). Catalysed by BirA family transcriptional regulator, biotin operon repressor / biotin---[acetyl-CoA-carboxylase] ligase: FEJ81_04940.
* Biotinyl-5'-AMP <=> Holo-[carboxylase]. Biotinyl-5'-AMP + Apo-[carboxylase] <=> AMP + Holo-[carboxylase] (R05145, EC 6.3.4.15). Catalysed by BirA family transcriptional regulator, biotin operon repressor / biotin---[acetyl-CoA-carboxylase] ligase: FEJ81_04940.
* Urea <=> HCO3-. Urea + 2 H2O <=> HCO3- + 2 Ammonia (R13420, EC 3.5.1.5). Catalysed by urease subunit alpha: ureC (FEJ81_21370); urease subunit beta: FEJ81_21375.
* HCO3- <=> CO2. HCO3- + H+ <=> CO2 + H2O (R10092, EC 4.2.1.1). Catalysed by carbonic anhydrase: FEJ81_17450.
* Starch <=> alpha-D-Glucose. Starch + H2O <=> D-Glucose + Starch (R01790, EC 3.2.1.3). Catalysed by glucan 1,4-alpha-glucosidase: FEJ81_22300, FEJ81_22315, FEJ81_22370.
* S-Adenosyl-L-homocysteine <=> S-Inosyl-L-homocysteine. S-Adenosyl-L-homocysteine + H2O <=> S-Inosyl-L-homocysteine + Ammonia (R00193, EC 3.5.4.28). Catalysed by 5-methylthioadenosine/S-adenosylhomocysteine deaminase: FEJ81_00650, FEJ81_21565.
* 4a-Hydroxytetrahydrobiopterin <=> Dihydrobiopterin. 4a-Hydroxytetrahydrobiopterin <=> Dihydrobiopterin + H2O (R04734, EC 4.2.1.96). Catalysed by 4a-hydroxytetrahydrobiopterin dehydratase: FEJ81_03140.
* Tetrahydrobiopterin <=> 7,8-Dihydrobiopterin. Tetrahydrobiopterin + NADP+ <=> 7,8-Dihydrobiopterin + NADPH + H+ (R11765, EC 1.5.1.3). Catalysed by dihydrofolate reductase: FEJ81_11335.
* Naringenin <=> Naringenin 7-O-beta-D-glucoside. Naringenin 7-O-beta-D-glucoside + H2O <=> Naringenin + beta-D-Glucose (R13081, EC 3.2.1.21). Catalysed by beta-glucosidase: FEJ81_07500.
* Tyramine <=> 4-Hydroxyphenylacetaldehyde. Tyramine + H2O + Oxygen <=> 4-Hydroxyphenylacetaldehyde + Ammonia + Hydrogen peroxide (R02382, EC 1.4.3.21). Catalysed by primary-amine oxidase: FEJ81_20580.
* L-2,4-Diaminobutanoate <=> 1,3-Diaminopropane. L-2,4-Diaminobutanoate <=> 1,3-Diaminopropane + CO2 (R07650, EC 4.1.1.86). Catalysed by L-2,4-diaminobutyrate decarboxylase: FEJ81_17905.
* 1,3-Diaminopropane <=> 3-Aminopropanal. 1,3-Diaminopropane + Oxygen + H2O <=> 3-Aminopropanal + Ammonia + Hydrogen peroxide (R03139, EC 1.4.3.21). Catalysed by primary-amine oxidase: FEJ81_20580.
* (S)-4-Hydroxymandelonitrile <=> Dhurrin. Dhurrin + H2O <=> (S)-4-Hydroxymandelonitrile + beta-D-Glucose (R10035, EC 3.2.1.21). Catalysed by beta-glucosidase: FEJ81_07500.
* Reduced FMN <=> Dimethylbenzimidazole. Reduced FMN + Oxygen <=> Dimethylbenzimidazole + D-Erythrose 4-phosphate + H2O (R09083, EC 1.13.11.79). Catalysed by 5,6-dimethylbenzimidazole synthase: bluB (FEJ81_08435).
* Reduced FMN <=> Prenylated FMNH2. Dimethylallyl phosphate + Reduced FMN <=> Prenylated FMNH2 + Orthophosphate (R11225, EC 2.5.1.129). Catalysed by flavin prenyltransferase: FEJ81_19675.
* Formaldehyde <=> Formate. Formaldehyde + NAD+ + H2O <=> Formate + NADH + H+ (R00604, EC 1.2.1.46). Catalysed by glutathione-independent formaldehyde dehydrogenase: FEJ81_13590.
* Molybdoenzyme molybdenum cofactor <=> Guanylyl molybdenum cofactor. Molybdoenzyme molybdenum cofactor + GTP <=> Guanylyl molybdenum cofactor + Diphosphate (R11581, EC 2.7.7.77). Catalysed by molybdenum cofactor guanylyltransferase: FEJ81_13560.
* Dopamine <=> 3,4-Dihydroxyphenylacetaldehyde. Dopamine + H2O + Oxygen <=> 3,4-Dihydroxyphenylacetaldehyde + Ammonia + Hydrogen peroxide (R04300, EC 1.4.3.21). Catalysed by primary-amine oxidase: FEJ81_20580.
* gamma-L-Glutamyl-L-cysteine <=> Bis-gamma-glutamylcystine. 2 gamma-L-Glutamyl-L-cysteine + NADP+ <=> Bis-gamma-glutamylcystine + NADPH + H+ (R02742, EC 1.8.1.13). Catalysed by bis-gamma-glutamylcystine reductase: FEJ81_03780.
* 5-Oxoproline <=> L-Glutamate. ATP + 5-Oxoproline + 2 H2O <=> ADP + Orthophosphate + L-Glutamate (R00251, EC 3.5.2.9). Catalysed by 5-oxoprolinase (ATP-hydrolysing) subunit A: FEJ81_05750.
* Propanoate <=> Propanoyl-CoA. ATP + Propanoate + CoA <=> ADP + Orthophosphate + Propanoyl-CoA (R00920, EC 6.2.1.13). Catalysed by acetate---CoA ligase (ADP-forming): FEJ81_11135.
* Propanoate <=> Propanoyl-CoA. ATP + Propanoate + CoA <=> AMP + Diphosphate + Propanoyl-CoA (R00925, EC 6.2.1.1). Catalysed by acetyl-CoA synthetase: acs, FEJ81_14280, FEJ81_19265, FEJ81_22560.
* myo-Inositol 4-phosphate <=> myo-Inositol. myo-Inositol 4-phosphate + H2O <=> myo-Inositol + Orthophosphate (R01186, EC 3.1.3.25). Catalysed by myo-inositol-1(or 4)-monophosphatase: FEJ81_09555.
* 4-Aminobutyraldehyde <=> 4-Aminobutanoate. 4-Aminobutyraldehyde + NADP+ + H2O <=> 4-Aminobutanoate + NADPH + H+ (R01986, EC 1.2.1.3). Catalysed by aldehyde dehydrogenase (NAD+): FEJ81_08050, FEJ81_13460, FEJ81_16390, FEJ81_17325, FEJ81_21220, FEJ81_21490.
* 4-Aminobutyraldehyde <=> 4-Aminobutanoate. 4-Aminobutyraldehyde + NAD+ + H2O <=> 4-Aminobutanoate + NADH + H+ (R02549, EC 1.2.1.3). Catalysed by aldehyde dehydrogenase (NAD+): FEJ81_08050, FEJ81_13460, FEJ81_16390, FEJ81_17325, FEJ81_21220, FEJ81_21490.
* N-Methylputrescine <=> 1-Methylpyrrolinium. N-Methylputrescine + Oxygen + H+ <=> 1-Methylpyrrolinium + Hydrogen peroxide + Ammonia (R04027, EC 1.4.3.21). Catalysed by primary-amine oxidase: FEJ81_20580.
* 3,4-Dihydroxymandelaldehyde <=> 3,4-Dihydroxyphenylethyleneglycol. 3,4-Dihydroxyphenylethyleneglycol + NAD+ <=> 3,4-Dihydroxymandelaldehyde + NADH + H+ (R04880, EC 1.1.1.1). Catalysed by alcohol dehydrogenase, propanol-preferring: FEJ81_07705, FEJ81_08280.
* Creatinine <=> Creatine. Creatinine + H2O <=> Creatine (R01884, EC 3.5.2.10). Catalysed by creatinine amidohydrolase: FEJ81_12040, FEJ81_16380, FEJ81_22425.
* N-Methylhydantoin <=> N-Carbamoylsarcosine. ATP + N-Methylhydantoin + 2 H2O <=> ADP + Orthophosphate + N-Carbamoylsarcosine (R03187, EC 3.5.2.14). Catalysed by N-methylhydantoinase A: FEJ81_01440, FEJ81_20685; N-methylhydantoinase B: FEJ81_01435, FEJ81_20680.
* Parapyruvate <=> Pyruvate. Parapyruvate <=> 2 Pyruvate (R00008, EC 4.1.3.17). Catalysed by 4-hydroxy-4-methyl-2-oxoglutarate aldolase: FEJ81_22080.
* sn-Glycerol 3-phosphate <=> Glycerol. ATP + Glycerol <=> ADP + sn-Glycerol 3-phosphate (R00847, EC 2.7.1.30). Catalysed by glycerol kinase: glpK (FEJ81_05240).
* sn-Glycerol 3-phosphate <=> Glycerone phosphate. sn-Glycerol 3-phosphate + FAD <=> Glycerone phosphate + FADH2 (R00848, EC 1.1.5.3). Catalysed by glycerol-3-phosphate dehydrogenase: glpA (FEJ81_05235), FEJ81_06745; glycerol-3-phosphate dehydrogenase subunit B: glpB (FEJ81_05230); glycerol-3-phosphate dehydrogenase subunit C: FEJ81_05225.
* 1,2-Diacyl-3-alpha-D-glucosyl-sn-glycerol <=> alpha-Kojibiosyldiacylglycerol. UDP-glucose + 1,2-Diacyl-3-alpha-D-glucosyl-sn-glycerol <=> UDP + alpha-Kojibiosyldiacylglycerol (R05164, EC 2.4.1.208). Catalysed by 1,2-diacylglycerol-3-alpha-glucose alpha-1,2-glucosyltransferase: FEJ81_09690.
* 4-Deoxy-L-threo-hex-4-enopyranuronate <=> 5-Dehydro-4-deoxy-D-glucuronate (R13196, EC 4.2.99.25). Catalysed by unsaturated pyranuronate lyase: FEJ81_03155, FEJ81_16125.
* Ethanolamine <=> Acetaldehyde. Ethanolamine <=> Acetaldehyde + Ammonia (R00749, EC 4.3.1.7). Catalysed by ethanolamine ammonia-lyase large subunit: FEJ81_10285; ethanolamine ammonia-lyase small subunit: FEJ81_10290; ethanolamine utilization protein EutA: FEJ81_10295.
* Cardiolipin <=> Phosphatidylglycerol. 2 Phosphatidylglycerol <=> Cardiolipin + Glycerol (R07390, EC 2.7.8.-). Catalysed by cardiolipin synthase A/B: FEJ81_12780.
* D-Glucose 6-phosphate <=> D-Glucose. ATP + D-Glucose <=> ADP + D-Glucose 6-phosphate (R00299, EC 2.7.1.2). Catalysed by glucokinase: FEJ81_03585.
* D-Glucose 6-phosphate <=> D-Fructose 6-phosphate (R00771, EC 5.3.1.9). Catalysed by glucose-6-phosphate isomerase: FEJ81_02165.
* D-Glucose 6-phosphate <=> 1D-myo-Inositol 3-phosphate (R07324, EC 5.5.1.4). Catalysed by myo-inositol-1-phosphate synthase: FEJ81_07850.
* 4-Carboxy-4-hydroxy-2-oxoadipate <=> Oxaloacetate. 4-Carboxy-4-hydroxy-2-oxoadipate <=> Oxaloacetate + Pyruvate (R00350, EC 4.1.3.17). Catalysed by 4-hydroxy-4-methyl-2-oxoglutarate aldolase: FEJ81_22080.
* L-Asparagine <=> L-Aspartate. L-Asparagine + H2O <=> L-Aspartate + Ammonia (R00485, EC 3.5.1.1). Catalysed by L-asparaginase: FEJ81_16975.
* L-Asparagine <=> L-Aspartate. ATP + L-Aspartate + L-Glutamine + H2O <=> AMP + Diphosphate + L-Asparagine + L-Glutamate (R00578, EC 6.3.5.4). Catalysed by asparagine synthase (glutamine-hydrolysing): FEJ81_10840.
* ITP <=> IDP. ITP + H2O <=> IDP + Orthophosphate (R00719, EC 3.6.1.73). Catalysed by inosine/xanthosine triphosphatase: yjjX (FEJ81_15835).
* ITP <=> IMP. ITP + H2O <=> IMP + Diphosphate (R00720, EC 3.6.1.66). Catalysed by XTP/dITP diphosphohydrolase: FEJ81_03695.
* ITP <=> IDP. ATP + IDP <=> ADP + ITP (R00722, EC 2.7.4.6). Catalysed by nucleoside-diphosphate kinase: FEJ81_08790.
* Ethanol <=> Acetaldehyde. Ethanol + NAD+ <=> Acetaldehyde + NADH + H+ (R00754, EC 1.1.1.1). Catalysed by alcohol dehydrogenase, propanol-preferring: FEJ81_07705, FEJ81_08280.
* D-Sorbitol <=> D-Fructose. D-Sorbitol + NAD+ <=> D-Fructose + NADH + H+ (R00875, EC 1.1.1.14). Catalysed by L-iditol 2-dehydrogenase: FEJ81_08265, FEJ81_21855, FEJ81_22130.
* ADP-ribose <=> D-Ribose 5-phosphate. ADP-ribose + H2O <=> AMP + D-Ribose 5-phosphate (R01054, EC 3.6.1.13, 3.6.1.-). Catalysed by ADP-ribose diphosphatase: FEJ81_01370, FEJ81_14965.
* O-Acetyl-L-homoserine <=> L-Homocysteine. O-Acetyl-L-homoserine + Hydrogen sulfide <=> L-Homocysteine + Acetate (R01287, EC 2.5.1.49). Catalysed by O-acetylhomoserine (thiol)-lyase: FEJ81_00520, FEJ81_14660.
* D-Xylose <=> D-Xylonolactone. D-Xylose + NAD+ <=> D-Xylonolactone + NADH + H+ (R01429, EC 1.1.1.121, 1.1.1.175). Catalysed by D-xylose 1-dehydrogenase (NADP+, D-xylono-1,5-lactone-forming): FEJ81_00790.
* 2-Dehydro-3-deoxy-D-xylonate <=> 2,5-Dioxopentanoate. 2-Dehydro-3-deoxy-D-xylonate <=> 2,5-Dioxopentanoate + H2O (R09186, EC 4.2.1.141). Catalysed by 2-dehydro-3-deoxy-D-arabinonate dehydratase: FEJ81_08225.
* D-Xylose <=> D-Xylonolactone. D-Xylose + NADP+ <=> D-Xylonolactone + NADPH + H+ (R01430, EC 1.1.1.179). Catalysed by D-xylose 1-dehydrogenase (NADP+, D-xylono-1,5-lactone-forming): FEJ81_00790.
* D-Xylose <=> D-Xylono-1,4-lactone. D-Xylose + NADP+ <=> D-Xylono-1,4-lactone + NADPH + H+ (R12643, EC 1.1.1.424). Catalysed by D-xylose 1-dehydrogenase (NADP+, D-xylono-1,4-lactone-forming): FEJ81_16840.
* D-Xylono-1,4-lactone <=> D-Xylonate. D-Xylono-1,4-lactone + H2O <=> D-Xylonate (R02428, EC 3.1.1.68). Catalysed by D-xylono/L-arabinono-1,4-lactonase: FEJ81_21730.
* Cob(I)alamin <=> Cobamide coenzyme. ATP + Cob(I)alamin <=> Triphosphate + Cobamide coenzyme (R01492, EC 2.5.1.17). Catalysed by cob(I)alamin adenosyltransferase: FEJ81_08115; cob(I)alamin adenosyltransferase: FEJ81_06755.
* Deoxycytidine <=> dCMP. dCMP + H2O <=> Deoxycytidine + Orthophosphate (R01664, EC 3.1.3.5, 3.1.3.-). Catalysed by 5'/3'-nucleotidase: surE; pyrimidine 5'-nucleotidase: FEJ81_15800.
* Pyridoxal <=> Pyridoxine. Pyridoxine + NADP+ <=> Pyridoxal + NADPH + H+ (R01708, EC 1.1.1.65). Catalysed by pyridoxine 4-dehydrogenase: FEJ81_16325.
* (R)-S-Lactoylglutathione <=> (R)-Lactate. (R)-S-Lactoylglutathione + H2O <=> Glutathione + (R)-Lactate (R01736, EC 3.1.2.6). Catalysed by hydroxyacylglutathione hydrolase: FEJ81_08830.
* 2-Keto-D-gluconic acid <=> D-Gluconic acid. D-Gluconic acid + FAD <=> 2-Keto-D-gluconic acid + FADH2 (R01741, EC 1.1.99.3). Catalysed by gluconate 2-dehydrogenase alpha chain: FEJ81_14395; gluconate 2-dehydrogenase gamma chain: FEJ81_14400.
* O-Acetyl-L-homoserine <=> L-Homoserine. Acetyl-CoA + L-Homoserine <=> CoA + O-Acetyl-L-homoserine (R01776, EC 2.3.1.31). Catalysed by homoserine O-acetyltransferase/O-succinyltransferase: metX.
* O-Acetyl-L-homoserine <=> L-Homocysteine. O-Acetyl-L-homoserine + Thiosulfate + Thioredoxin + H+ <=> L-Homocysteine + Sulfite + Thioredoxin disulfide + Acetate (R02026). Catalysed by O-acetylhomoserine (thiol)-lyase: FEJ81_00520, FEJ81_14660.
* Imidazole-4-acetaldehyde <=> Imidazole-4-acetate. Imidazole-4-acetaldehyde + NAD+ + H2O <=> Imidazole-4-acetate + NADH + H+ (R04065, EC 1.2.1.3). Catalysed by aldehyde dehydrogenase (NAD+): FEJ81_08050, FEJ81_13460, FEJ81_16390, FEJ81_17325, FEJ81_21220, FEJ81_21490.
* Nicotinamide-beta-riboside <=> Nicotinamide D-ribonucleotide. Nicotinamide D-ribonucleotide + H2O <=> Nicotinamide-beta-riboside + Orthophosphate (R02323, EC 3.1.3.5). Catalysed by 5'/3'-nucleotidase: surE.
* Nicotinamide D-ribonucleotide <=> NAD+. ATP + Nicotinamide D-ribonucleotide <=> Diphosphate + NAD+ (R00137, EC 2.7.7.1). Catalysed by nicotinamide-nucleotide adenylyltransferase: FEJ81_15370.
* Nicotinamide D-ribonucleotide <=> Nicotinate D-ribonucleotide. Nicotinamide D-ribonucleotide + H2O <=> Nicotinate D-ribonucleotide + Ammonia (R02322, EC 3.5.1.42). Catalysed by nicotinamide-nucleotide amidase: FEJ81_07370.
* Deoxycytidine <=> Deoxyuridine. Deoxycytidine + H2O <=> Deoxyuridine + Ammonia (R02485, EC 3.5.4.5). Catalysed by cytidine deaminase: cdd.
* Deoxyuridine <=> dUMP. dUMP + H2O <=> Deoxyuridine + Orthophosphate (R02102, EC 3.1.3.5, 3.1.3.-). Catalysed by 5'/3'-nucleotidase: surE; pyrimidine 5'-nucleotidase: FEJ81_15800.
* Deoxyuridine <=> Uracil. Deoxyuridine + Orthophosphate <=> Uracil + 2-Deoxy-D-ribose 1-phosphate (R02484, EC 2.4.2.3). Catalysed by uridine phosphorylase: FEJ81_06650.
* (R)-S-Lactoylglutathione <=> Methylglyoxal. (R)-S-Lactoylglutathione <=> Glutathione + Methylglyoxal (R02530, EC 4.4.1.5). Catalysed by lactoylglutathione lyase: FEJ81_03855, FEJ81_07225.
* beta-D-Fructose 6-phosphate <=> alpha-D-Glucose 6-phosphate. alpha-D-Glucose 6-phosphate <=> beta-D-Fructose 6-phosphate (R02740, EC 5.3.1.9). Catalysed by glucose-6-phosphate isomerase: FEJ81_02165.
* 2-Deoxy-D-ribose 1-phosphate <=> 2-Deoxy-D-ribose 5-phosphate (R02749, EC 5.4.2.7). Catalysed by phosphopentomutase: FEJ81_06615.
* 2-Deoxy-D-ribose 5-phosphate <=> D-Glyceraldehyde 3-phosphate. 2-Deoxy-D-ribose 5-phosphate <=> D-Glyceraldehyde 3-phosphate + Acetaldehyde (R01066, EC 4.1.2.4). Catalysed by deoxyribose-phosphate aldolase: deoC (FEJ81_15980).
* 3-Oxoacyl-[acyl-carrier protein] <=> (3R)-3-Hydroxyacyl-[acyl-carrier protein]. (3R)-3-Hydroxyacyl-[acyl-carrier protein] + NADP+ <=> 3-Oxoacyl-[acyl-carrier protein] + NADPH + H+ (R02767, EC 1.1.1.100). Catalysed by 3-oxoacyl-[acyl-carrier protein] reductase: FEJ81_02045, FEJ81_03570, FEJ81_06585, FEJ81_09075, FEJ81_12495, FEJ81_16955.
* XTP <=> Xanthosine 5'-phosphate. XTP + H2O <=> Xanthosine 5'-phosphate + Diphosphate (R02720, EC 3.6.1.66). Catalysed by XTP/dITP diphosphohydrolase: FEJ81_03695.
* Reduced coenzyme F420 <=> Coenzyme F420. Coenzyme F420 + Hydrogen <=> Reduced coenzyme F420 (R03025, EC 1.12.98.1). Catalysed by coenzyme F420 hydrogenase subunit beta: FEJ81_18045.
* 4-Trimethylammoniobutanal <=> 4-Trimethylammoniobutanoate. 4-Trimethylammoniobutanal + NAD+ + H2O <=> 4-Trimethylammoniobutanoate + NADH + H+ (R03283, EC 1.2.1.3). Catalysed by aldehyde dehydrogenase (NAD+): FEJ81_08050, FEJ81_13460, FEJ81_16390, FEJ81_17325, FEJ81_21220, FEJ81_21490.
* 2-Carboxy-2,5-dihydro-5-oxofuran-2-acetate <=> 2-Oxo-2,3-dihydrofuran-5-acetate. 2-Carboxy-2,5-dihydro-5-oxofuran-2-acetate <=> 2-Oxo-2,3-dihydrofuran-5-acetate + CO2 (R03470, EC 4.1.1.44). Catalysed by 4-carboxymuconolactone decarboxylase: FEJ81_09095.
* 3'-AMP <=> Adenosine. 3'-AMP + H2O <=> Adenosine + Orthophosphate (R01562, EC 3.1.3.6). Catalysed by 5'/3'-nucleotidase: surE.
* 3'-UMP <=> Uridine. 3'-UMP + H2O <=> Uridine + Orthophosphate (R01877, EC 3.1.3.6). Catalysed by 5'/3'-nucleotidase: surE.
* Carbamate <=> Carbamoyl phosphate. ATP + Carbamate <=> ADP + Carbamoyl phosphate (R01395, EC 6.3.5.5). Catalysed by carbamoyl-phosphate synthase large subunit: carB; carbamoyl-phosphate synthase small subunit: carA.
* L-Selenocysteine <=> L-Alanine + Hydrogen selenide. L-Selenocysteine + Reduced acceptor <=> Hydrogen selenide + L-Alanine + Acceptor (R03599, EC 4.4.1.16). Catalysed by cysteine desulfurase / selenocysteine lyase: FEJ81_17945, FEJ81_19425.
* Aminoacetone <=> Methylglyoxal. Aminoacetone + H2O + Oxygen <=> Methylglyoxal + Ammonia + Hydrogen peroxide (R02529, EC 1.4.3.21). Catalysed by primary-amine oxidase: FEJ81_20580.
* Glutaminyl-tRNA <=> L-Glutamyl-tRNA(Gln). Glutaminyl-tRNA + L-Glutamate + Orthophosphate + ADP <=> L-Glutamyl-tRNA(Gln) + L-Glutamine + ATP + H2O (R03905, EC 6.3.5.7). Catalysed by aspartyl-tRNA(Asn)/glutamyl-tRNA(Gln) amidotransferase subunit A: gatA (FEJ81_10780); aspartyl-tRNA(Asn)/glutamyl-tRNA(Gln) amidotransferase subunit B: gatB (FEJ81_14355); aspartyl-tRNA(Asn)/glutamyl-tRNA(Gln) amidotransferase subunit C: gatC (FEJ81_10785); glutamyl-tRNA(Gln) amidotransferase subunit E: gatE (FEJ81_10455); glutamyl-tRNA(Gln) amidotransferase subunit D: gatD (FEJ81_16025).
* 3'-CMP <=> Cytidine. 3'-CMP + H2O <=> Cytidine + Orthophosphate (R02370, EC 3.1.3.6). Catalysed by 5'/3'-nucleotidase: surE.
* 2-Methylbut-2-enoyl-CoA <=> (S)-2-Methylbutanoyl-CoA. (S)-2-Methylbutanoyl-CoA + Acceptor <=> 2-Methylbut-2-enoyl-CoA + Reduced acceptor (R03172, EC 1.3.8.7). Catalysed by acyl-CoA dehydrogenase: FEJ81_12180, FEJ81_17105.
* 5-Hydroxyindoleacetaldehyde <=> 5-Hydroxyindoleacetate. 5-Hydroxyindoleacetaldehyde + NAD+ + H2O <=> 5-Hydroxyindoleacetate + H+ + NADH (R04903, EC 1.2.1.3). Catalysed by aldehyde dehydrogenase (NAD+): FEJ81_08050, FEJ81_13460, FEJ81_16390, FEJ81_17325, FEJ81_21220, FEJ81_21490.
* Se-Methyl-L-selenocysteine <=> Methaneselenol. Se-Methyl-L-selenocysteine + H2O <=> Pyruvate + Ammonia + Methaneselenol (R09366, EC 4.4.1.1). Catalysed by cystathionine gamma-lyase: FEJ81_07440, FEJ81_22240.
* Selenohomocysteine <=> L-Selenomethionine. Selenohomocysteine + 5-Methyltetrahydropteroyltri-L-glutamate <=> L-Selenomethionine + Tetrahydropteroyltri-L-glutamate (R09365, EC 2.1.1.14). Catalysed by 5-methyltetrahydropteroyltriglutamate--homocysteine methyltransferase: FEJ81_07480, FEJ81_07485, FEJ81_19585.
* L-Selenomethionine <=> Methaneselenol. L-Selenomethionine + H2O <=> Methaneselenol + Ammonia + 2-Oxobutanoate (R04770, EC 4.4.1.1). Catalysed by cystathionine gamma-lyase: FEJ81_07440, FEJ81_22240.
* L-Selenomethionine <=> Selenomethionyl-tRNA(Met). ATP + L-Selenomethionine + tRNA(Met) <=> AMP + Diphosphate + Selenomethionyl-tRNA(Met) (R04773, EC 6.1.1.10). Catalysed by methionyl-tRNA synthetase: metG (FEJ81_16050).
* Guanosine 3'-phosphate <=> Guanosine. Guanosine 3'-phosphate + H2O <=> Guanosine + Orthophosphate (R02148, EC 3.1.3.6). Catalysed by 5'/3'-nucleotidase: surE.
* Ethanol <=> Acetaldehyde. Ethanol + 2 Ferricytochrome c <=> 2 Ferrocytochrome c + Acetaldehyde + 2 H+ (R05198, EC 1.1.2.8). Catalysed by alcohol dehydrogenase (cytochrome c): FEJ81_13575.
* trans-3-Chloroacrylic acid <=> trans-3-Chloroallyl aldehyde. trans-3-Chloroallyl aldehyde + H2O <=> trans-3-Chloroacrylic acid + 2 H+ (R05237, EC 1.2.1.3). Catalysed by aldehyde dehydrogenase (NAD+): FEJ81_08050, FEJ81_13460, FEJ81_16390, FEJ81_17325, FEJ81_21220, FEJ81_21490.
* trans-3-Chloroallyl aldehyde <=> trans-3-Chloro-2-propene-1-ol. trans-3-Chloro-2-propene-1-ol + NAD+ <=> trans-3-Chloroallyl aldehyde + NADH + H+ (R05233, EC 1.1.1.1). Catalysed by alcohol dehydrogenase, propanol-preferring: FEJ81_07705, FEJ81_08280.
* trans-3-Chloro-2-propene-1-ol <=> trans-1,3-Dichloropropene. trans-1,3-Dichloropropene + H2O <=> trans-3-Chloro-2-propene-1-ol + Hydrochloric acid (R05367, EC 3.8.1.5). Catalysed by haloalkane dehalogenase: FEJ81_07970.
* cis-3-Chloroacrylic acid <=> cis-3-Chloroallyl aldehyde. cis-3-Chloroallyl aldehyde + H2O <=> cis-3-Chloroacrylic acid + 2 H+ (R05238, EC 1.2.1.3). Catalysed by aldehyde dehydrogenase (NAD+): FEJ81_08050, FEJ81_13460, FEJ81_16390, FEJ81_17325, FEJ81_21220, FEJ81_21490.
* cis-3-Chloroallyl aldehyde <=> cis-3-Chloro-2-propene-1-ol. cis-3-Chloro-2-propene-1-ol + NAD+ <=> cis-3-Chloroallyl aldehyde + NADH + H+ (R05234, EC 1.1.1.1). Catalysed by alcohol dehydrogenase, propanol-preferring: FEJ81_07705, FEJ81_08280.
* cis-3-Chloro-2-propene-1-ol <=> cis-1,3-Dichloropropene. cis-1,3-Dichloropropene + H2O <=> cis-3-Chloro-2-propene-1-ol + Hydrochloric acid (R05368, EC 3.8.1.5). Catalysed by haloalkane dehalogenase: FEJ81_07970.
* Chloroacetic acid <=> Chloroacetaldehyde. Chloroacetaldehyde + NAD+ + H2O <=> Chloroacetic acid + NADH + H+ (R05286, EC 1.2.1.3). Catalysed by aldehyde dehydrogenase (NAD+): FEJ81_08050, FEJ81_13460, FEJ81_16390, FEJ81_17325, FEJ81_21220, FEJ81_21490.
* Chloroacetaldehyde <=> 2-Chloroethanol. 2-Chloroethanol + 2 Ferricytochrome c <=> Chloroacetaldehyde + 2 Ferrocytochrome c + 2 H+ (R05285, EC 1.1.2.8). Catalysed by alcohol dehydrogenase (cytochrome c): FEJ81_13575.
* 2-Chloroethanol <=> 1,2-Dichloroethane. 1,2-Dichloroethane + H2O <=> 2-Chloroethanol + Hydrochloric acid (R05284, EC 3.8.1.5). Catalysed by haloalkane dehalogenase: FEJ81_07970.
* Chloroacetic acid <=> Glycolate. Chloroacetic acid + H2O <=> Glycolate + Hydrochloric acid (R05287, EC 3.8.1.2). Catalysed by 2-haloacid dehalogenase: FEJ81_04375.
* 4-Chlorocatechol <=> 5-Chloro-2-hydroxymuconic semialdehyde. 4-Chlorocatechol + Oxygen <=> 5-Chloro-2-hydroxymuconic semialdehyde (R05406, EC 1.13.11.2). Catalysed by catechol 2,3-dioxygenase: FEJ81_14855, FEJ81_19345.
* Cobalt-precorrin 3 <=> Cobalt-precorrin 4. Cobalt-precorrin 3 + S-Adenosyl-L-methionine <=> Cobalt-precorrin 4 + S-Adenosyl-L-homocysteine (R05809, EC 2.1.1.131). Catalysed by precorrin-3B C17-methyltransferase / cobalt-factor III methyltransferase: cobJ, FEJ81_12470.
* L-Allothreonine <=> Glycine. L-Allothreonine <=> Glycine + Acetaldehyde (R06171, EC 4.1.2.48). Catalysed by threonine aldolase: FEJ81_17675.
* (R)-Lipoate <=> Lipoyl-AMP. ATP + (R)-Lipoate <=> Diphosphate + Lipoyl-AMP (R07770, EC 6.3.1.20). Catalysed by lipoate---protein ligase: FEJ81_04115.
* 1D-chiro-Inositol <=> 1-Keto-D-chiro-inositol. 1D-chiro-Inositol + NAD+ <=> 1-Keto-D-chiro-inositol + NADH + H+ (R09951, EC 1.1.1.369). Catalysed by myo-inositol 2-dehydrogenase / D-chiro-inositol 1-dehydrogenase: FEJ81_06995.
* Linamarin <=> Acetone cyanohydrin. Linamarin + H2O <=> Acetone cyanohydrin + beta-D-Glucose (R10040, EC 3.2.1.21). Catalysed by beta-glucosidase: FEJ81_07500.
* 2-Furoate <=> 2-Furoyl-CoA. ATP + 2-Furoate + CoA <=> AMP + Diphosphate + 2-Furoyl-CoA (R02986, EC 6.2.1.31). Catalysed by 2-furoate---CoA ligase: FEJ81_19715, FEJ81_19735.
* 2-Furoyl-CoA <=> S-(5-Hydroxy-2-furoyl)-CoA. 2-Furoyl-CoA + Acceptor + H2O <=> S-(5-Hydroxy-2-furoyl)-CoA + Reduced acceptor (R02987, EC 1.3.99.8). Catalysed by 2-furoyl-CoA dehydrogenase large subunit: FEJ81_19730.
* (S)-2-Aminobutanoate <=> 2-Oxobutanoate. (S)-2-Aminobutanoate + 2-Oxoglutarate <=> 2-Oxobutanoate + L-Glutamate (R10991, EC 2.6.1.42). Catalysed by branched-chain amino acid aminotransferase: FEJ81_05355, FEJ81_15625.
* (R)-Lipoate <=> Enzyme N6-(lipoyl)lysine. ATP + (R)-Lipoate + [Lipoyl-carrier protein]-L-lysine <=> Protein N6-(lipoyl)lysine + AMP + Diphosphate (R11143, EC 6.3.1.20). Catalysed by lipoate---protein ligase: FEJ81_04115.
* Isomaltose <=> D-Glucose. Isomaltose + H2O <=> alpha-D-Glucose + D-Glucose (R01718, EC 3.2.1.10). Catalysed by oligo-1,6-glucosidase: FEJ81_22320.
* (R)-Lipoate <=> Lipoylprotein. ATP + (R)-Lipoate + Glycine cleavage system H <=> Lipoylprotein + AMP + Diphosphate (R12433, EC 6.3.1.20). Catalysed by lipoate---protein ligase: FEJ81_04115.
* Dihydrolipoate <=> Dihydrolipoyl-AMP. ATP + Dihydrolipoate <=> Dihydrolipoyl-AMP + Diphosphate (R12434). Catalysed by lipoate---protein ligase: FEJ81_04115.
* Daidzin <=> Daidzein. Daidzin + H2O <=> Daidzein + beta-D-Glucose (R13051, EC 3.2.1.21). Catalysed by beta-glucosidase: FEJ81_07500.
* 1,3,4,6-Tetrachloro-1,4-cyclohexadiene + H2O <=> 2,4,5-Trichloro-2,5-cyclohexadiene-1-ol + Hydrochloric acid (R05369, EC 3.8.1.5). Catalysed by haloalkane dehalogenase: FEJ81_07970.
* 2,4,5-Trichloro-2,5-cyclohexadiene-1-ol + H2O <=> 2,5-Dichloro-2,5-cyclohexadiene-1,4-diol + Hydrochloric acid (R05370, EC 3.8.1.5). Catalysed by haloalkane dehalogenase: FEJ81_07970.

[Other genes on the map]
* ahaH (FEJ81_01950): ATP synthase archaeal subunit H [K02107]
* FEJ81_01920: ATP synthase subunit A [K02117; EC 7.1.2.2, 7.2.2.1]
* FEJ81_01915: ATP synthase subunit B [K02118]
* FEJ81_01930: V-type ATP synthase subunit C [K02119]
* FEJ81_01890: V-type ATP synthase subunit D [K02120]
* FEJ81_01935: V-type ATP synthase subunit E [K02121]
* FEJ81_01925: V-type ATP synthase subunit F [K02122]
* FEJ81_01945: V-type ATP synthase subunit I [K02123]
* FEJ81_01940: hypothetical protein [K02124]
* FEJ81_10195: cytochrome C oxidase subunit I [K02274; EC 7.1.1.9]
* FEJ81_14310: cytochrome-c oxidase [K02274; EC 7.1.1.9]
* FEJ81_16255: b(o/a)3-type cytochrome-c oxidase subunit 1 [K02274; EC 7.1.1.9]
* coxB (FEJ81_04640): cytochrome c oxidase subunit II [K02275; EC 7.1.1.9]
* coxB (FEJ81_10200): cytochrome c oxidase subunit II [K02275; EC 7.1.1.9]
* FEJ81_16250: cytochrome C oxidase subunit II [K02275; EC 7.1.1.9]
* FEJ81_10170: heme-copper oxidase subunit III [K02276; EC 7.1.1.9]
* FEJ81_04615: hypothetical protein [K02277; EC 7.1.1.9]
* FEJ81_00985: 2Fe-2S iron-sulfur cluster binding domain-containing protein [K02639]
* FEJ81_07730: NAD(P)/FAD-dependent oxidoreductase [K03885; EC 1.6.5.9]
* FEJ81_13820: NADH dehydrogenase FAD-containing subunit [K03885; EC 1.6.5.9]
* FEJ81_01580: cytochrome C oxidase subunit I [K15408; EC 7.1.1.9]
* FEJ81_04635: cytochrome C oxidase subunit I [K15408; EC 7.1.1.9]
* FEJ81_19190: cytochrome C oxidase subunit I [K15408; EC 7.1.1.9]
* FEJ81_08500: zinc-binding dehydrogenase [K22969; EC 1.1.1.47]
* FEJ81_08200: Gfo/Idh/MocA family oxidoreductase [K28892; EC 1.1.1.376]

[Modules complete in this genome]
* Valine/isoleucine biosynthesis, pyruvate => valine / 2-oxobutanoate => isoleucine (M00019)
* Cysteine biosynthesis, serine => cysteine (M00021)
* Tryptophan biosynthesis, chorismate => tryptophan (M00023)
* C10-C20 isoprenoid biosynthesis, bacteria (M00364)
* C10-C20 isoprenoid biosynthesis, archaea (M00365)
* Histidine biosynthesis, PRPP => histidine (M00026)
* De novo purine biosynthesis, PRPP + glutamine => IMP (M00048)
* Adenine ribonucleotide biosynthesis, IMP => ADP,ATP (M00049)
* Pyrimidine ribonucleotide biosynthesis, UMP => UDP/UTP,CDP/CTP (M00052)
* Deoxyribonucleotide biosynthesis, ADP/GDP/CDP/UDP => dATP/dGTP/dCTP/dUTP (M00053)
* beta-Oxidation, acyl-CoA synthesis (M00086)
* Succinate dehydrogenase, prokaryotes (M00149)
* Citrate cycle, first carbon oxidation, oxaloacetate => 2-oxoglutarate (M00010)
* Citrate cycle, second carbon oxidation, 2-oxoglutarate => oxaloacetate (M00011)
* Glycolysis, core module involving three-carbon compounds (M00002)
* Gluconeogenesis, oxaloacetate => fructose-6P (M00003)
* PRPP biosynthesis, ribose-5P => PRPP (M00005)
* Citrate cycle (TCA cycle, Krebs cycle) (M00009)
* Proline biosynthesis, glutamate => proline (M00015)
* Threonine biosynthesis, aspartate => homoserine => threonine (M00018)
* F420 biosynthesis, archaea (M00378)
* Propanoyl-CoA metabolism, propanoyl-CoA => succinyl-CoA (M00741)
* Ornithine biosynthesis, mediated by LysW, glutamate => ornithine (M00763)
* Isoleucine biosynthesis, pyruvate => 2-oxobutanoate (M00535)
* Cytochrome c oxidase, prokaryotes (M00155)
* Galactonate degradation, De Ley-Doudoroff pathway, galactonate => glycerate-3P (M00552)
* Glycine cleavage system (M00621)
* Assimilatory nitrate reduction, nitrate => ammonia (M00531)
* Isoleucine biosynthesis, threonine => 2-oxobutanoate => isoleucine (M00570)
* V/A-type ATPase, prokaryotes (M00159)
* Leucine biosynthesis, 2-oxoisovalerate => 2-oxoisocaproate (M00432)
* CAM (Crassulacean acid metabolism), dark (M00168)
* Pyruvate oxidation, pyruvate => acetyl-CoA (M00307)
* Semi-phosphorylative Entner-Doudoroff pathway, gluconate => glycerate-3P (M00308)
* C5 isoprenoid biosynthesis, mevalonate pathway, archaea (M00849)
* Arginine biosynthesis, ornithine => arginine (M00844)
* Heme biosynthesis, archaea, siroheme => heme (M00847)
* Molybdenum cofactor biosynthesis, GTP => molybdenum cofactor (M00880)
* Pyrimidine deoxyribonucleotide biosynthesis, UDP => dTTP (M00938)
* Coenzyme A biosynthesis, archaea, 2-oxoisovalerate => 4-phosphopantoate => CoA (M00914)
* UDP-GlcNAc biosynthesis, prokaryotes, Fru-6P => UDP-GlcNAc (M00909)
* Pyridoxal phosphate biosynthesis, R5P + glyceraldehyde-3P + glutamine => pyridoxal-P (M00916)
* Biotin biosynthesis, BioU pathway, pimeloyl-ACP/CoA => biotin (M00950)
* Thiamine biosynthesis, archaea, AIR (+ NAD+) => TMP/TPP (M00896)
* Thiamine salvage pathway, HMP/HET => TMP (M00899)
* UDP-GalNAcA biosynthesis, UDP-GlcNAc => UDP-GalNAcA (M01036)
* UDP-ManNAcA biosynthesis, UDP-GlcNAc => UDP-ManNAcA (M01014)

[Related pathways]
* Glycolysis / Gluconeogenesis; Citrate cycle (TCA cycle); Pentose phosphate pathway; Pentose and glucuronate interconversions; Fructose and mannose metabolism; Galactose metabolism; Ascorbate and aldarate metabolism; Fatty acid biosynthesis; Fatty acid degradation; Steroid biosynthesis; Ubiquinone and other terpenoid-quinone biosynthesis; Oxidative phosphorylation; Arginine biosynthesis; Purine metabolism; Pyrimidine metabolism; Alanine, aspartate and glutamate metabolism; Glycine, serine and threonine metabolism; Monobactam biosynthesis; Cysteine and methionine metabolism; Valine, leucine and isoleucine degradation; Valine, leucine and isoleucine biosynthesis; Lysine biosynthesis; Lysine degradation; Arginine and proline metabolism; Carbapenem biosynthesis; Histidine metabolism; Tyrosine metabolism; Phenylalanine metabolism; Chlorocyclohexane and chlorobenzene degradation; Benzoate degradation; Furfural degradation; Tryptophan metabolism; Phenylalanine, tyrosine and tryptophan biosynthesis; Novobiocin biosynthesis; beta-Alanine metabolism; Selenocompound metabolism; Cyanoamino acid metabolism; D-Amino acid metabolism; Glutathione metabolism; Starch and sucrose metabolism; Amino sugar and nucleotide sugar metabolism; Streptomycin biosynthesis; Polyketide sugar unit biosynthesis; Acarbose and validamycin biosynthesis; Exopolysaccharide biosynthesis; Teichoic acid biosynthesis; Glycerolipid metabolism; Inositol phosphate metabolism; Glycerophospholipid metabolism; alpha-Linolenic acid metabolism; Pyruvate metabolism; Xylene degradation; Chloroalkane and chloroalkene degradation; Aminobenzoate degradation; Glyoxylate and dicarboxylate metabolism; Propanoate metabolism; Butanoate metabolism; C5-Branched dibasic acid metabolism; One carbon pool by folate; Methane metabolism; Carbon fixation by Calvin cycle; Other carbon fixation pathways; Thiamine metabolism; Riboflavin metabolism; Vitamin B6 metabolism; Nicotinate and nicotinamide metabolism; Pantothenate and CoA biosynthesis; Biotin metabolism; Lipoic acid metabolism; Folate biosynthesis; Atrazine degradation; Porphyrin metabolism; Terpenoid backbone biosynthesis; Carotenoid biosynthesis; Pinene, camphor and geraniol degradation; Sesquiterpenoid and triterpenoid biosynthesis; Nitrogen metabolism; Sulfur metabolism; Degradation of flavonoids; Biosynthesis of various plant secondary metabolites
